One subsystem of Path2Models BMID000000142484, a genome-scale metabolic model of Chlamydia trachomatis D/SotonD5: 7 reactions and 5 genes.
The model assigns no subsystems; reactions are grouped by the KEGG pathway of their KEGG reaction, so a group may be only a fragment of its pathway. Arrows are two-way because the pipeline did not curate directions.

reaction | equation | compartment | EC | gene rule | PMID
ATP:dephospho-CoA 3'-phosphotransferase | H(+) + CoA + ADP <=> ATP + 3'-dephospho-CoA(2-) | intracellular | 2.7.1.24 | SOTOND5_00522 or MetaCyc_GJU4_522_MONOMER | -
ATP:pantetheine-4'-phosphate adenylyltransferase | H(+) + ATP + D-pantetheine 4'-phosphate <=> diphosphate(3-) + 3'-dephospho-CoA(2-) | intracellular | 2.7.7.3 | MetaCyc_GJU4_522_MONOMER | -
(R)-4'-Phosphopantothenate:L-cysteine ligase | (R)-4'-phosphopantothenate + L-cysteine zwitterion + CTP(3-) <=> H(+) + diphosphate(3-) + CMP + N-[(R)-4-phosphonatopantothenoyl]-L-cysteinate | intracellular | 6.3.2.5 | - | -
N-[(R)-4'-Phosphopantothenoyl]-L-cysteine carboxy-lyase | H(+) + N-[(R)-4-phosphonatopantothenoyl]-L-cysteinate <=> CO(2) + D-pantetheine 4'-phosphate | intracellular | 4.1.1.36 | - | -
[Acyl-carrier-protein] 4'-pantetheine-phosphohydrolase | H2O + holo-[acyl-carrier protein] <=> apo-[acyl-carrier protein] + D-pantetheine 4'-phosphate | intracellular | 3.1.4.14 | - | -
CoA:apo-[acyl-carrier-protein] pantetheinephosphotransferase | CoA + apo-[acyl-carrier protein] <=> adenosine 3',5'-bisphosphate + holo-[acyl-carrier protein] | intracellular | 2.7.8.-, 2.7.8.7 | SOTOND5_00102 or MetaCyc_GJU4_104_MONOMER | -
L-Valine:2-oxoglutarate aminotransferase | 3-methyl-2-oxobutanoate + L-glutamate <=> L-valine zwitterion + 2-oxoglutarate | intracellular | 2.6.1.42, 2.6.1.6 | SOTOND5_00826 | -

Genes: SOTOND5_00522, MetaCyc_GJU4_522_MONOMER, SOTOND5_00102, MetaCyc_GJU4_104_MONOMER, SOTOND5_00826

Subsystem: Pantothenate and CoA biosynthesis